Path2Models BMID000000142194: Fructose and mannose metabolism
Organism: Methylophaga sp. (strain JAM1)
12 reactions and 11 genes.
The model assigns no subsystems; reactions are grouped by the KEGG pathway of their KEGG reaction, so a group may be only a fragment of its pathway. Arrows are two-way because the pipeline did not curate directions.

- D-fructofuranose 1,6-bisphosphate(4-) <=> D-glyceraldehyde 3-phosphate + glycerone phosphate in the intracellular. D-fructose-1,6-bisphosphate D-glyceraldehyde-3-phosphate-lyase (glycerone-phosphate-forming) (EC 4.1.2.13), encoded by Q7A_368 or Q7A_566.
- glycerone phosphate <=> D-glyceraldehyde 3-phosphate in the intracellular. D-glyceraldehyde-3-phosphate aldose-ketose-isomerase (EC 5.3.1.1), encoded by Q7A_2894.
- D-glyceraldehyde + glycerone phosphate <=> D-fructofuranose 1-phosphate(2-) in the intracellular. D-Fructose 1-phosphate D-glyceraldehyde-3-phosphate-lyase (EC 4.1.2.13), encoded by Q7A_368 or Q7A_566.
- H(+) + ADP + D-fructofuranose 1-phosphate(2-) <=> beta-D-fructofuranose + ATP in the intracellular. ATP:D-fructose 1-phosphotransferase (EC 2.7.1.3), encoded by Q7A_2986.
- H(+) + ADP + beta-D-fructofuranose 6-phosphate(2-) <=> beta-D-fructofuranose + ATP in the intracellular. ATP:D-fructose 6-phosphotransferase (EC 2.7.1.1, 2.7.1.4), encoded by Q7A_1566.
- 2 H(+) + Protein histidine + D-fructofuranose 1-phosphate(2-) <=> beta-D-fructofuranose + Protein N(pi)-phospho-L-histidine in the intracellular. Protein-N(pai)-phosphohistidine:sugar N(pai)-phosphotransferase (EC 2.7.1.69), encoded by Q7A_2986.
- (S)-lactaldehyde + glycerone phosphate <=> L-fuculose 1-phosphate(2-) in the intracellular. L-Fuculose-1-phosphate lactaldehyde-lyase (EC 4.1.2.17), encoded by Q7A_887.
- H(+) + D-fructofuranose 1,6-bisphosphate(4-) + ADP <=> ATP + beta-D-fructofuranose 6-phosphate(2-) in the intracellular. ATP:D-fructose-6-phosphate 1-phosphotransferase (EC 2.7.1.11), encoded by Q7A_2056 or Q7A_283 or Q7A_367.
- H2O + D-fructofuranose 1,6-bisphosphate(4-) <=> beta-D-fructofuranose 6-phosphate(2-) + phosphate in the intracellular. D-Fructose-1,6-bisphosphate 1-phosphohydrolase (EC 3.1.3.11), encoded by Q7A_283 or Q7A_367 or Q7A_2056.
- H(+) + D-fructofuranose 1,6-bisphosphate(4-) + phosphate <=> diphosphate(3-) + beta-D-fructofuranose 6-phosphate(2-) in the intracellular. diphosphate:D-fructose-6-phosphate 1-phosphotransferase (EC 2.7.1.90), encoded by Q7A_2056 or Q7A_283 or Q7A_367.
- alpha-D-mannose 1-phosphate(2-) <=> D-mannopyranose 6-phosphate(2-) in the intracellular. D-mannose 6-phosphate 1,6-phosphomutase (EC 5.4.2.8), encoded by Q7A_2418.
- H2O + GDP-4-dehydro-6-deoxy-alpha-D-mannose(2-) <=> GDP-alpha-D-mannose in the intracellular. GDP-mannose 4,6-hydro-lyase (GDP-4-dehydro-6-deoxy-D-mannose-forming) (EC 4.2.1.47), encoded by Q7A_1106.